Path2Models BMID000000141288: Histidine metabolism
Organism: Eubacterium eligens (strain ATCC 27750 / VPI C15-48)
13 reactions and 25 genes.
The model assigns no subsystems; reactions are grouped by the KEGG pathway of their KEGG reaction, so a group may be only a fragment of its pathway. Arrows are two-way because the pipeline did not curate directions.

1. 1-(5-phospho-D-ribosyl)-ATP:diphosphate phospho-alpha-D-ribosyl-transferase, EC 2.4.2.17
   ATP + 5-phosphoribosyl diphosphate <-> diphosphate(3-) + 1-(5-phospho-D-ribosyl)-ATP  (intracellular)
   Genes: hisG or hisZ or MetaCyc_GH1N_1023_MONOMER
   KEGG R01071

2. Phosphoribosyl-ATP pyrophosphohydrolase, EC 3.6.1.31
   H(+) + diphosphate(3-) + 1-(5-phosphoribosyl)-5'-AMP <-> 1-(5-phospho-D-ribosyl)-ATP + H2O  (intracellular)
   Genes: MetaCyc_GH1N_1022_MONOMER
   KEGG R04035

3. 5-Amino-2-oxopentanoate:2-oxoglutarate aminotransferase, EC 2.6.1.9
   3-(imidazol-4-yl)-2-oxopropyl phosphate(2-) + L-glutamate <-> L-histidinol phosphate(1-) + 2-oxoglutarate  (intracellular)
   Genes: hisC or MetaCyc_GH1N_2242_MONOMER or MetaCyc_GH1N_629_MONOMER
   KEGG R03243

4. L-Histidinol-phosphate phosphohydrolase, EC 3.1.3.15
   L-histidinol(1+) + phosphate <-> L-histidinol phosphate(1-) + H2O  (intracellular)
   Genes: EUBELI_RS05775 or MetaCyc_GH1N_1192_MONOMER
   KEGG R03013

5. D-erythro-1-(Imidazol-4-yl)glycerol 3-phosphate hydro-lyase, EC 4.2.1.19
   3-(imidazol-4-yl)-2-oxopropyl phosphate(2-) + H2O <-> D-erythro-1-(imidazol-4-yl)glycerol 3-phosphate(2-)  (intracellular)
   Genes: hisB or MetaCyc_GH1N_1021_MONOMER
   KEGG R03457

6. R04558, EC 2.4.2.-, 4.1.3.-
   H(+) + D-erythro-1-(imidazol-4-yl)glycerol 3-phosphate(2-) + 5-amino-1-(5-phospho-D-ribosyl)imidazole-4-carboxamide(2-) + L-glutamate <-> 5-[(5-phospho-1-deoxy-D-ribulos-1-ylimino)methylamino]-1-(5-phospho-D-ribosyl)imidazole-4-carboxamide + L-glutamine zwitterion  (intracellular)
   Genes: hisF or hisH or MetaCyc_GH1N_885_MONOMER or MetaCyc_GH1N_886_MONOMER
   KEGG R04558

7. N-(5'-Phospho-D-ribosylformimino)-5-amino-1- (5''-phospho-D-ribosyl)-4-imidazolecarboxamide ketol-isomerase, EC 5.3.1.16
   1-(5-phospho-D-ribosyl)-5-[(5-phospho-D-ribosylamino)methylideneamino]imidazole-4-carboxamide(4-) <-> 5-[(5-phospho-1-deoxy-D-ribulos-1-ylimino)methylamino]-1-(5-phospho-D-ribosyl)imidazole-4-carboxamide  (intracellular)
   Genes: hisA or MetaCyc_GH1N_1020_MONOMER
   KEGG R04640

8. S-adenosyl-L-methionine:L-histidine N-methyltransferase, EC 2.1.1.-
   H(+) + S-adenosyl-L-homocysteine + N(pros)-methyl-L-histidine <-> L-histidine zwitterion + S-adenosyl-L-methionine  (intracellular)
   Genes: rlmD
   KEGG R01159

9. L-histidinal:NAD+ oxidoreductase, EC 1.1.1.23
   H2O + L-histidinal + NAD(+) <-> 2 H(+) + NADH(2-) + L-histidine zwitterion  (intracellular)
   Genes: hisD or MetaCyc_GH1N_1022_MONOMER
   KEGG R01163

10. L-histidine ammonia-lyase (urocanate-forming), EC 4.3.1.3
   NH4(+) + trans-urocanate <-> L-histidine zwitterion  (intracellular)
   Genes: MetaCyc_GH1N_2462_MONOMER or MetaCyc_GH1N_2632_MONOMER or MetaCyc_GH1N_2674_MONOMER or MetaCyc_GH1N_530_MONOMER or MetaCyc_GH1N_1376_MONOMER
   KEGG R01168

11. Imidazole acetaldehyde:NAD+ oxidoreductase, EC 1.2.1.3
   2 H(+) + NADH(2-) + imidazole-4-acetate <-> imidazole-4-acetaldehyde + H2O + NAD(+)  (intracellular)
   Genes: EUBELI_RS02065
   KEGG R04065

12. L-Histidinol:NAD+ oxidoreductase, EC 1.1.1.23
   H(+) + NADH(2-) + L-histidinal <-> L-histidinol(1+) + NAD(+)  (intracellular)
   Genes: hisD or MetaCyc_GH1N_1022_MONOMER
   KEGG R03012

13. 1-(5-phospho-D-ribosyl)-AMP 1,6-hydrolase, EC 3.5.4.19
   1-(5-phospho-D-ribosyl)-5-[(5-phospho-D-ribosylamino)methylideneamino]imidazole-4-carboxamide(4-) <-> 1-(5-phosphoribosyl)-5'-AMP + H2O  (intracellular)
   Genes: MetaCyc_GH1N_1020_MONOMER
   KEGG R04037